AGORA2 Escherichia coli P0304816 1: Pyrimidine synthesis
Organism: Escherichia coli P0304816 1
23 reactions and 17 genes.

reaction | equation | compartment | EC | gene rule | PMID
Carbamoyl-Phosphate Synthase (Glutamine-Hydrolysing) | 2 ATP + L-glutamine + Water + Bicarbonate → 2 ADP + Carbamoyl phosphate + L-glutamate + 2 proton + hydrogenphosphate | cytosol | 6.3.5.5 | 1116177.3.2630_4.peg or 1116177.3.2631_1.peg | -
aspartate carbamoyltransferase | L-aspartate + Carbamoyl phosphate → N-Carbamoyl-L-aspartate + proton + hydrogenphosphate | cytosol | 2.1.3.2 | 1116177.3.5271_5.peg | -
Dihydroorotase | (S)-dihydroorotate + Water ⇌ N-Carbamoyl-L-aspartate + proton | cytosol | 3.5.2.3 | 1116177.3.1332_6.peg | -
CTP Synthase (Glutamine) | ATP + L-glutamine + Water + UTP → ADP + CTP + L-glutamate + 2 proton + hydrogenphosphate | cytosol | 6.3.4.2 | 1116177.3.3714_19.peg | -
dihydoorotic acid dehydrogenase (quinone8) | (S)-dihydroorotate + Ubiquinone-8 → Orotate + Ubiquinol-8 | cytosol | 1.3.5.2 | 1116177.3.1151_12.peg | -
Orotidine-5-phosphate pyrophosphate phosphoribosyltransferase | Orotate + 5-Phospho-alpha-D-ribose 1-diphosphate → Orotidine 5-phosphate + Diphosphate | cytosol | 2.4.2.10 | 1116177.3.4628_13.peg | -
Orotidine-5-Phosphate Decarboxylase | proton + Orotidine 5-phosphate → Carbon dioxide + UMP | cytosol | 4.1.1.23 | 1116177.3.1607_14.peg | -
dihydroorotic acid (menaquinone-8) | (S)-dihydroorotate + Menaquinone 8 → Menaquinol 8 + Orotate | cytosol | 1.3.5.2 | 1116177.3.1151_12.peg | -
Uridine Kinase (ATP:Uridine) | ATP + Uridine → ADP + proton + UMP | cytosol | 2.7.1.213, 2.7.1.48 | ECP03048161_RS11750 | -
cytidine kinase (dCTP:Cytidine) | Cytidine + dCTP → CMP + dCDP + proton | cytosol | 2.7.1.48 | ECP03048161_RS11750 | -
cytidine kinase (dUTP:Cytidine) | Cytidine + dUTP → CMP + dUDP + proton | cytosol | 2.7.1.48 | ECP03048161_RS11750 | -
cytidine kinase (dATP:Cytidine) | Cytidine + dATP → CMP + dADP + proton | cytosol | 2.7.1.48 | ECP03048161_RS11750 | -
cytidine kinase (dGTP:Cytidine) | Cytidine + dGTP → CMP + dGDP + proton | cytosol | 2.7.1.48 | ECP03048161_RS11750 | -
cytidine kinase (dTTP:Cytidine) | Cytidine + dTTP → CMP + dTDP + proton | cytosol | 2.7.1.48 | ECP03048161_RS11750 | -
uridine kinase (GTP:Uridine) | GTP + Uridine → GDP + proton + UMP | cytosol | 2.7.1.48 | ECP03048161_RS11750 | -
uridine kinase (ITP:Uridine) | ITP(3-) + Uridine → proton + IDP(3-) + UMP | cytosol | 2.7.1.48 | ECP03048161_RS11750 | -
uridine kinase (UTP:Uridine) | Uridine + UTP → proton + UDP + UMP | cytosol | 2.7.1.48 | ECP03048161_RS11750 | -
uridine kinase (dCTP:Uridine) | dCTP + Uridine → dCDP + proton + UMP | cytosol | 2.7.1.48 | ECP03048161_RS11750 | -
uridine kinase (dUTP:Uridine) | dUTP + Uridine → dUDP + proton + UMP | cytosol | 2.7.1.48 | ECP03048161_RS11750 | -
uridine kinase (dATP:Uridine) | dATP + Uridine → dADP + proton + UMP | cytosol | 2.7.1.48 | ECP03048161_RS11750 | -
uridine kinase (dGTP:Uridine) | dGTP + Uridine → dGDP + proton + UMP | cytosol | 2.7.1.48 | ECP03048161_RS11750 | -
uridine kinase (dTTP:Uridine) | dTTP + Uridine → dTDP + proton + UMP | cytosol | 2.7.1.48 | ECP03048161_RS11750 | -
yUMP synthetase | alpha-D-Ribose 5-phosphate + uracil ⇌ Water + Pseudouridine 5-phosphate | cytosol | 4.2.1.70 | (ECP03048161_RS05915 and ECP03048161_RS10585) or (ECP03048161_RS18570 and ECP03048161_RS18055 and ECP03048161_RS09320 and ECP03048161_RS17515 and ECP03048161_RS12725 and ECP03048161_RS11205) | -

Genes: 1116177.3.5271_5.peg, 1116177.3.2630_4.peg, 1116177.3.2631_1.peg, 1116177.3.3714_19.peg, 1116177.3.1151_12.peg, 1116177.3.1332_6.peg, 1116177.3.1607_14.peg, 1116177.3.4628_13.peg, ECP03048161_RS11750, ECP03048161_RS05915, ECP03048161_RS10585, ECP03048161_RS18570, ECP03048161_RS18055, ECP03048161_RS09320, ECP03048161_RS17515, ECP03048161_RS12725, ECP03048161_RS11205